Valine, leucine, and isoleucine metabolism in an organism or community that the file does not name
Subsystem of W295_S160.asm1 (Gibbons-Lab/2023_cdiff_venturelli), a genome-scale metabolic model of an organism or community that the file does not name. It holds 16 reactions and 16 genes.
The model file names no subsystems; reactions are grouped by the subsystem or pathway that their identifiers have in BiGG, VMH, KEGG or MetaCyc, so a group may be only a fragment of its pathway.

1. IBHH
   2 methylbutyraldehyde + NADH <=> H+ + Isobutanol + NAD+  (cytosol)
   Genes: W295_S160_k141_103_185 or W295_S160_k141_125_20

2. 3-isopropylmalate dehydrogenase, EC 1.1.1.85
   3-Carboxy-2-hydroxy-4-methylpentanoate + NAD+ => 3-Carboxy-4-methyl-2-oxopentanoate + H+ + NADH  (cytosol)
   Genes: W295_S160_k141_126_43 or W295_S160_k141_8_646
   Rhea 10892, 10893; KEGG R04426; MetaNetX MNXR100878

3. 2-Oxo-4-methyl-3-carboxypentanoate decarboxylation, EC 1.1.1.85
   3-Carboxy-4-methyl-2-oxopentanoate + H+ => 4-Methyl-2-oxopentanoate + CO2  (cytosol)
   Genes: W295_S160_k141_126_43 or W295_S160_k141_8_646 (can also be spontaneous)
   Rhea 25078, 25079; KEGG R01652; MetaNetX MNXR102180

4. Leucine transaminase, EC 2.6.1.42, 2.6.1.6, 2.6.1.67
   2-Oxoglutarate + L-Leucine <=> 4-Methyl-2-oxopentanoate + L-Glutamate  (cytosol)
   Genes: W295_S160_k141_98_56
   Rhea 18321, 18322; KEGG R01090; MetaNetX MNXR96229

5. Valine transaminase, EC 2.6.1.42, 2.6.1.6
   2-Oxoglutarate + L-Valine <=> 3-Methyl-2-oxobutanoate + L-Glutamate  (cytosol)
   Genes: W295_S160_k141_98_56
   Rhea 24813, 24814; KEGG R01214; MetaNetX MNXR96230

6. 2-isopropylmalate synthase, EC 2.3.3.13
   3-Methyl-2-oxobutanoate + Acetyl-CoA + H2O => 3-Carboxy-3-hydroxy-4-methylpentanoate + CoA + H+  (cytosol)
   Genes: W295_S160_k141_126_46
   Rhea 21524, 21525; KEGG R01213; MetaNetX MNXR100879

7. 2-isopropylmalate hydratase, EC 4.2.1.33
   2-Isopropylmaleate + H2O <=> 3-Carboxy-3-hydroxy-4-methylpentanoate  (cytosol)
   Genes: W295_S160_k141_126_44 and W295_S160_k141_126_45
   Rhea 16293, 16294; KEGG R03968; MetaNetX MNXR100826

8. Valine-pyruvate aminotransferase, EC 2.6.1.66
   3-Methyl-2-oxobutanoate + L-Alanine <=> Pyruvate + L-Valine  (cytosol)
   Genes: W295_S160_k141_145_21
   Rhea 22912, 22913; KEGG R01215; MetaNetX MNXR105217

9. 2-aceto-2-hydroxybutanoate synthase, EC 2.2.1.6
   2-Oxobutanoate + H+ + Pyruvate => (S)-2-Aceto-2-hydroxybutanoate + CO2  (cytosol)
   Genes: W295_S160_k141_34_68
   Rhea 27654, 27655; KEGG R08648; MetaNetX MNXR95260

10. Ketol-acid reductoisomerase (2-Acetolactate), EC 1.1.1.86
   (S)-2-Aceto-2-hydroxybutanoate + H+ + NADPH <=> (R)-2,3-Dihydroxy-3-methylpentanoate + NADP+  (cytosol)
   Genes: W295_S160_k141_34_67
   Rhea 13493, 13494; MetaNetX MNXR100902

11. Dihydroxy-acid dehydratase (2,3-dihydroxy-3-methylpentanoate), EC 4.2.1.9
   (R)-2,3-Dihydroxy-3-methylpentanoate => (S)-3-Methyl-2-oxopentanoate + H2O  (cytosol)
   Genes: W295_S160_k141_89_266
   Rhea 27694, 27695; KEGG R05070; MetaNetX MNXR97359

12. Acetolactate synthase, EC 2.2.1.6
   H+ + 2 Pyruvate => (S)-2-Acetolactate + CO2  (cytosol)
   Genes: W295_S160_k141_34_68
   Rhea 25249, 25250; KEGG R00226; MetaNetX MNXR95271

13. 3-isopropylmalate dehydratase, EC 4.2.1.33
   3-Carboxy-2-hydroxy-4-methylpentanoate <=> 2-Isopropylmaleate + H2O  (cytosol)
   Genes: W295_S160_k141_126_44 and W295_S160_k141_126_45
   Rhea 10676, 10677; KEGG R04001; MetaNetX MNXR100827

14. MB2CFO
   FAD + 2-methylbutanoyl-CoA => Trans-2-Methylbut-2-enoyl-CoA + FADH2 + 4 H+  (cytosol)
   Genes: W295_S160_k141_125_48 or W295_S160_k141_139_29

15. Methylmalonate semialdehyde dehydrogenase, EC 1.2.1.27
   2-Methyl-3-oxopropanoate + CoA + NAD+ => CO2 + NADH + Propanoyl-CoA  (cytosol)
   Genes: W295_S160_k141_125_190
   KEGG R00922; MetaNetX MNXR101662

16. L-threonine deaminase, EC 4.3.1.19
   L-Threonine => 2-Oxobutanoate + Ammonium  (cytosol)
   Genes: W295_S160_k141_8_211
   Rhea 22108, 22109; KEGG R00996; MetaNetX MNXR104714